# Cardiolipin Biosynthesis CL(10:0/16:0/a-17:0/18:2(9Z,11Z)) (SMP0178257, PW179949)

Organism: Homo sapiens
Category: Metabolite Pathway / Metabolic

## Description
Cardiolipin (CL) is an important component of the inner mitochondrial membrane where it constitutes about 20% of the total lipid composition. It is essential for the optimal function of numerous enzymes that are involved in mitochondrial energy metabolism (Wikipedia). Cardiolipin biosynthesis occurs mainly in the mitochondria, but there also exists an alternative synthesis route for CDP-diacylglycerol that takes place in the endoplasmic reticulum. This second route may supplement this pathway. All membrane-localized enzymes are coloured dark green in the image. First, dihydroxyacetone phosphate (or glycerone phosphate) from glycolysis is used by the cytosolic enzyme glycerol-3-phosphate dehydrogenase [NAD(+)] to synthesize sn-glycerol 3-phosphate. Second, the mitochondrial outer membrane enzyme glycerol-3-phosphate acyltransferase esterifies an acyl-group to the sn-1 position of sn-glycerol 3-phosphate to form 1-acyl-sn-glycerol 3-phosphate (lysophosphatidic acid or LPA). Third, the enzyme 1-acyl-sn-glycerol-3-phosphate acyltransferase converts LPA into phosphatidic acid (PA or 1,2-diacyl-sn-glycerol 3-phosphate) by esterifying an acyl-group to the sn-2 position of the glycerol backbone. PA is then transferred to the inner mitochondrial membrane to continue cardiolipin synthesis. Fourth, magnesium-dependent phosphatidate cytidylyltransferase catalyzes the conversion of PA into CDP-diacylglycerol. Fifth, CDP-diacylglycerol--glycerol-3-phosphate 3-phosphatidyltransferase synthesizes phosphatidylglycerophosphate (PGP). Sixth, phosphatidylglycerophosphatase and protein-tyrosine phosphatase dephosphorylates PGP to form phosphatidylglycerol (PG). Last, cardiolipin synthase catalyzes the synthesis of cardiolipin by transferring a phosphatidyl group from a second CDP-diacylglycerol to PG. It requires a divalent metal cation cofactor.

## Reactions among these elements
1. Dihydroxyacetone phosphate + NADH => Glycerol 3-phosphate + NAD; enzyme: Glycerol-3-phosphate dehydrogenase [NAD(+)], cytoplasmic (GPD1)
2. Decanoyl-CoA + Glycerol 3-phosphate => Coenzyme A + LysoPA(10:0/0:0); enzyme: Glycerol-3-phosphate acyltransferase (GPAM), glycerol-3-phosphate acyltransferase

## Proteins
Glycerol-3-phosphate dehydrogenase [NAD(+)], cytoplasmic (GPD1, P21695); 1-Acyl-sn-glycerol-3-phosphate acyltransferase epsilon (AGPAT5, Q9NUQ2); Phosphatidate cytidylyltransferase 2 (CDS2, O95674); CDP-diacylglycerol--glycerol-3-phosphate 3-phosphatidyltransferase, mitochondrial (PGS1, Q32NB8); Phosphatidylglycerophosphatase and protein-tyrosine phosphatase 1 (PTPMT1, Q8WUK0); Cardiolipin synthase (CRLS1, Q9UJA2); Glycerol-3-phosphate acyltransferase

## Genes in the diagram
GPAM

## Metabolites
CDP-DG(10:0/16:0); CDP-DG(a-17:0/18:2(9Z,11Z)); Coenzyme A; Cytidine monophosphate; Cytidine triphosphate; Decanoyl-CoA; Dihydroxyacetone phosphate; Glycerol 3-phosphate; Hydrogen Ion; LysoPA(10:0/0:0); NAD; NADH; PA(10:0/16:0); PG(16:0/16:0); PGP(10:0/16:0); Phosphate; Pyrophosphate; Water

## References
PMID 16678169, PMID 21173190, PMID 22409430, PMID 16460752, PMID 24549054, PMID 7772607, PMID 14702039, PMID 17974005